Phenylalanine metabolism in Acinetobacter pittii PHEA-2
Subsystem of KBase model GCF_000191145.1, a genome-scale metabolic model of Acinetobacter pittii PHEA-2. It holds 5 reactions and 11 genes.
The model file names no subsystems; reactions are grouped by the subsystem or pathway that their identifiers have in BiGG, VMH, KEGG or MetaCyc, so a group may be only a fragment of its pathway.

1. (S)-3-hydroxyacyl-CoA:NAD+ oxidoreductase, EC 1.1.1.157, 1.1.1.35
   NAD + 4 H+ + (3S)-3-Hydroxyadipyl-CoA ⇌ NADH + 3-Oxoadipyl-CoA  (cytosol)
   Genes: cryL1 [BDGL_000609] and dcaH [BDGL_000733] and BDGL_001635 and BDGL_002314 and fadB [BDGL_003212] and fadJ [BDGL_002315]

2. Phenylacetaldehyde:NAD+ oxidoreductase, EC 1.2.1.39, 1.2.1.5
   H2O + NAD + alpha-Tolualdehyde ⇌ NADH + H+ + PACT  (cytosol)
   Genes: pad [BDGL_001331]

3. Phenylacetate:CoA ligase, EC 6.2.1.30
   ATP + CoA + PACT → PPi + AMP + 2 H+ + Phenylacetyl-CoA  (cytosol)
   Genes: paaK [BDGL_000692]

4. L-Phenylalanine:2-oxoglutarate aminotransferase, EC 2.6.1.1, 2.6.1.5, 2.6.1.57
   2-Oxoglutarate + L-Phenylalanine ⇌ L-Glutamate + Phenylpyruvate  (cytosol)
   Genes: tyrB [BDGL_002995] or hisC [BDGL_003537]

5. Phenylpyruvate:oxygen oxidoreductase (hydroxylating,decarboxylating), EC 1.13.11.27
   O2 + Phenylpyruvate → CO2 + 2-Hydroxyphenylacetate  (cytosol)
   Genes: hpd [BDGL_002886]